Alcanivorax-pacificus (paromita98/RECONSTRUCTION-OF-GENOME-SCALE-METABOLIC-MODEL): bile acid 7alpha-dehydroxylation
Organism: Isoalcanivorax pacificus
23 reactions and 1 gene.

1. Cholate:CoA ligase (AMP-forming) (rxn02014_c0), EC 6.2.1.7, 6.2.1.29
   ATP + CoA + Cholate -> PPi + AMP + Choloyl-CoA  (cytosol)
   KEGG R02794; MetaNetX MNXR107728

2. BAIAEUBSP-RXN (rxn36658_c0), EC 1.1.1.395
   NAD + Choloyl-CoA <-> 2 H+ + NADH + 3-dehydrocholoyl-CoA  (cytosol)

3. BAI3OXO-OXRED-RXN (rxn19220_c0), EC 1.3.1.115
   NAD + 3-dehydrocholoyl-CoA -> H+ + NADH + 3-dehydro-delta4-choloyl-CoA  (cytosol)
   Genes: NZ_CP004387_1_2970442_2968463

4. BA7DEHYDRA-RXN (rxn19214_c0), EC 4.2.1.106
   3-dehydro-delta4-choloyl-CoA -> H2O + 12alpha-hydroxy-3-oxochol-4,6-dien-24-oyl-CoA  (cytosol)

5. bile acid CoA-transferase (rxn90079_c0), EC 2.8.3.25, 3.1.2.26
   H+ + Cholate + 12alpha-hydroxy-3-oxochol-4,6-dien-24-oyl-CoA -> Choloyl-CoA + 12alpha-Hydroxy-3-oxochola-4,6-dienoate  (cytosol)

6. Chenodeoxycholate:CoA ligase (AMP-forming) (rxn02794_c0), EC 6.2.1.7, 6.2.1.29
   ATP + CoA + Chenodiol -> PPi + AMP + Chenodeoxycholoyl-CoA  (cytosol)
   KEGG R08743; MetaNetX MNXR105363

7. 3-hydroxy bile acid-CoA-ester 3-dehydrogenase (rxn46416_c0), EC 1.1.1.395
   NAD + Chenodeoxycholoyl-CoA <-> 2 H+ + NADH + 3-dehydrochenodeoxycholoyl-CoA  (cytosol)

8. 3-oxocholoyl-CoA 4-desaturase (rxn41945_c0), EC 1.3.1.115
   NAD + 3-dehydrochenodeoxycholoyl-CoA <-> H+ + NADH + 7alpha-hydroxy-3-oxochol-4-en-24-oyl-CoA  (cytosol)
   Genes: NZ_CP004387_1_2970442_2968463

9. rxn43831_c0, EC 4.2.1.106
   7alpha-hydroxy-3-oxochol-4-en-24-oyl-CoA <-> H2O + 3-oxo-delta4,6-7-deoxy-chenodeoxycholoyl-CoA  (cytosol)

10. bile acid CoA-transferase (rxn90080_c0), EC 2.8.3.25, 3.1.2.26
   H+ + Chenodiol + 3-oxo-delta4,6-7-deoxy-chenodeoxycholoyl-CoA -> Chenodeoxycholoyl-CoA + 3-oxochol-4,6-dienoate-c0  (cytosol)

11. 3alpha-Hydroxy-5beta-cholanate:NAD+ oxidoreductase (rxn02890_c0), EC 1.1.1.52
   NAD + Lithocholate <-> H+ + NADH + 3-Oxo-5beta-cholanate  (cytosol)
   KEGG R04139; MetaNetX MNXR108682

12. 3alpha,7alpha-Dihydroxy-5beta-cholestanate:CoA ligase (AMP-forming) (rxn03107_c0), EC 6.2.1.7, 6.2.1.29
   ATP + CoA + 3alpha,7alpha-Dihydroxy-5beta-cholestanate -> PPi + AMP + 3alpha,7alpha-Dihydroxy-5beta-cholestanoyl-CoA  (cytosol)
   KEGG R04507; MetaNetX MNXR108935

13. 3alpha,7alpha,12alpha-Trihydroxy-5beta-cholestanate:CoA ligase (AMP-forming) (rxn03145_c0), EC 6.2.1.7, 6.2.1.29
   ATP + CoA + 3alpha,7alpha,12alpha-Trihydroxy-5beta-cholestanate -> PPi + AMP + 3alpha,7alpha,12alpha-Trihydroxy-5beta-cholestanoyl-CoA  (cytosol)
   KEGG R04580; MetaNetX MNXR108978

14. deoxycholoyl-CoA hydrolase (rxn05048_c0), EC 2.8.3.25, 3.1.2.26
   H2O + Deoxycholoyl-CoA -> 2 H+ + CoA + Deoxycholate  (cytosol)

15. 3alpha-hydroxycholanate dehydrogenase (NAD+) utilizing DCA (rxn45097_c0), EC 1.1.1.52
   NAD + Deoxycholate <-> H+ + NADH + (5beta,12alpha)-12-hydroxy-3-oxocholan-24-oate  (cytosol)

16. 7alpha,12alpha-dihydroxy-3-oxochol-4-enoate hydro-lyase (rxn05066_c0), EC 4.2.1.106
   7alpha,12alpha-Dihydroxy-3-oxochol-4-enoate -> H2O + 12alpha-Hydroxy-3-oxochola-4,6-dienoate  (cytosol)
   KEGG R07318; MetaNetX MNXR110988

17. 3alpha,7alpha-dihydroxy-5beta-cholestanate:CoA ligase (AMP-forming) (rxn14212_c0), EC 6.2.1.7, 6.2.1.29
   3 H+ + ATP + CoA + 3alpha,7alpha-Dihydroxy-5beta-cholestanate -> PPi + AMP + (25R)-3alpha,7alpha-Dihydroxy-5beta-cholestanoyl-CoA  (cytosol)
   KEGG R08738; MetaNetX MNXR112242

18. 3alpha,7alpha,12alpha-trihydroxy-5beta-cholestanoate:CoA ligase(AMP-forming) (rxn14296_c0), EC 6.2.1.7, 6.2.1.29
   ATP + CoA + 3alpha,7alpha,12alpha-Trihydroxy-5beta-cholestanate -> PPi + AMP + (25R)-3alpha,7alpha,12alpha-Trihydroxy-5beta-cholestan-26-oyl-CoA  (cytosol)
   KEGG R08733; MetaNetX MNXR112239

19. 3alpha,7alpha,12alpha-Trihydroxy-5beta-cholestanate:CoA ligase (AMP-forming) (rxn15477_c0), EC 6.2.1.7, 6.2.1.29
   3 H+ + ATP + CoA + 3alpha,7alpha,12alpha-Trihydroxy-5beta-cholestanate -> PPi + AMP + (25S)-3alpha,7alpha,12alpha-Trihydroxy-5beta-cholestan-26-oyl-CoA  (cytosol)

20. 3,7,12-trioxo-5beta-cholanate dehydrogenase (rxn21854_c0), EC 1.1.1.52
   NAD + Cholate <-> H+ + NADH + (5beta,7alpha,12alpha)-7,12-dihydroxy-3-oxocholan-24-oate  (cytosol)

21. rxn43871_c0, EC 1.3.1.114
   H+ + NADH + 12-alpha-hydroxy-3 oxochol-4-enoate -> NAD + (5beta,12alpha)-12-hydroxy-3-oxocholan-24-oate  (cytosol)

22. 3-alpha hydroxysteroid dehydrogenase, NAD+ dependent (rxn90075_c0), EC 1.1.1.52
   NAD [cytosol] + Cholate [extracellular space] <-> H+ [cytosol] + NADH [cytosol] + (5beta,7alpha,12alpha)-7,12-dihydroxy-3-oxocholan-24-oate [extracellular space]

23. 3-dehydro-bile acid Δ4,6-reductase (rxn90082_c0), EC 1.3.1.114
   H+ + NADH + 3-oxochol-4-en-24-oate-c0 -> NAD + 3-Oxo-5beta-cholanate  (cytosol)